SRR9275276.asm1 (Gibbons-Lab/2021_microbiome_course_data): Carbohydrates and related molecules
Organism: an organism or community that the file does not name
7 reactions and 5 genes.
The model file names no subsystems; reactions are grouped by the subsystem or pathway that their identifiers have in BiGG, VMH, KEGG or MetaCyc, so a group may be only a fragment of its pathway.

1. Aldehyde dehydrogenase  aminoacetaldehyde  NAD
   Aminoacetaldehyde C2H5NO + H2O + Nicotinamide adenine dinucleotide -> Glycine + 2 H+ + Nicotinamide adenine dinucleotide - reduced  (cytosol)

2. Galactarate dehydratase, EC 4.2.1.42
   D Galactarate -> 5 Dehydro 4 deoxy D glucarate + H2O  (cytosol)
   Genes: k141_78_180

3. 5 dehydro 4 deoxyglucarate dehydratase
   5 Dehydro 4 deoxy D glucarate + H+ -> 2 5 Dioxopentanoate + CO2 + H2O  (cytosol)

4. Inositol catabolic reactions  lumped
   2-Inosose + ATP -> ADP + Dihydroxyacetone phosphate + 2 H+ + Malonate semialdehyde  (cytosol)
   Genes: k141_89_113

5. Alpha N arabinofuranosidase
   Alpha L Arabinan + 3 H2O -> 3 L-Arabinose  (extracellular space)
   Genes: k141_89_25

6. B phosphoglucomutase, EC 5.4.2.6
   Beta D glucose 6 phosphate <-> Beta D Glucose 1 phosphate  (cytosol)
   Genes: k141_33_131

7. Succinate dehydrogenase
   Flavin adenine dinucleotide reduced [cytosol] + 2 H+ [extracellular space] + Menaquinone 7 [cytosol] -> Flavin adenine dinucleotide oxidized [cytosol] + 2 H+ [cytosol] + Menaquinol 7 [cytosol]
   Genes: k141_87_44